P2_E7 (Mvgnu/glyclact): Inorganic Ion Transport and Metabolism
Organism: an organism or community that the file does not name
70 reactions and 35 genes.
The model file names no subsystems; reactions are grouped by the subsystem or pathway that their identifiers have in BiGG, VMH, KEGG or MetaCyc, so a group may be only a fragment of its pathway.

1. Arsenate reductase, EC 1.20.4.1
   Arsenate + 2 Reduced glutathione + 2 H+ -> Arsenite + Oxidized glutathione + H2O  (cytosol)
   Genes: HLNFMLOO_03515
   MetaNetX MNXR96113

2. Cadmium (+2) transport in via permease (no H+)
   Cadmium [periplasm] -> Cadmium [cytosol]
   Rhea 28707, 28708; MetaNetX MNXR96499

3. Chloride transport out via proton antiport (2:1) (periplasm)
   2 Chloride [cytosol] + H+ [periplasm] -> 2 Chloride [periplasm] + H+ [cytosol]
   Genes: HLNFMLOO_01625 or HLNFMLOO_03909 or HLNFMLOO_04216
   Rhea 29567, 29568; MetaNetX MNXR96796

4. Cuprous Oxidase (Cu+1), EC 1.16.3
   4 Cu+ + 4 H+ + O2 -> 4 Copper + 2 H2O  (periplasm)
   Rhea 30083, 30084; MetaNetX MNXR96948

5. Copper (Cu+2) ABC transporter (periplasm), EC 3.6.3.4
   ATP [cytosol] + Copper [cytosol] + H2O [cytosol] -> ADP [cytosol] + Copper [periplasm] + H+ [cytosol] + Phosphate [cytosol]
   Genes: HLNFMLOO_00896
   Rhea 10376, 10377; MetaNetX MNXR96950

6. Cyanide sulfurtransferase (periplasmic), EC 2.8.1.1
   Hydrogen cyanide + Thiosulfate -> H+ + Sulfite + Thiocyanate  (periplasm)
   Genes: HLNFMLOO_05038
   Rhea 16881, 16882; KEGG R01931; MetaNetX MNXR138187

7. 23dhbsz3  Fe III import
   2-3-dihydroxybenzoylserine trimer-Fe-III [extracellular space] + H+ [periplasm] -> 2-3-dihydroxybenzoylserine trimer-Fe-III [periplasm] + H+ [cytosol]
   Genes: (HLNFMLOO_01966 and HLNFMLOO_03969) or (HLNFMLOO_03969 and HLNFMLOO_04495) or (HLNFMLOO_03969 and HLNFMLOO_04785)
   MetaNetX MNXR97373

8. 23dhbsz3 Fe III transport via ABC system periplasm
   ATP [cytosol] + 2-3-dihydroxybenzoylserine trimer-Fe-III [periplasm] + H2O [cytosol] -> ADP [cytosol] + 2-3-dihydroxybenzoylserine trimer-Fe-III [cytosol] + H+ [cytosol] + Phosphate [cytosol]
   MetaNetX MNXR97371

9. Fe3dhbzs3 Fe III reduction and offloading
   FADH2 + 2 2-3-dihydroxybenzoylserine trimer-Fe-III -> 2 2-3-dihydroxybenzoylserine trimer + FAD + 2 Fe2+ + 4 H+  (cytosol)
   Genes: HLNFMLOO_02301 or HLNFMLOO_04284
   MetaNetX MNXR99539

10. 23DHBS polymer hydrolase
   2-3-dihydroxybenzoylserine trimer + H2O -> 2-3-dihydroxybenzoylserine dimer + 2,3-dihydroxybenzoylserine + H+  (cytosol)
   Genes: HLNFMLOO_02301 or HLNFMLOO_04284
   MetaNetX MNXR97376

11. 23DHBS polymer hydrolase
   2-3-dihydroxybenzoylserine dimer + H2O -> 2 2,3-dihydroxybenzoylserine + H+  (cytosol)
   Genes: HLNFMLOO_02301 or HLNFMLOO_04284
   MetaNetX MNXR97375

12. Ferroxidase, EC 1.16.3.1
   4 Fe2+ + 4 H+ + O2 -> 4 Iron (Fe3+) + 2 H2O  (cytosol)
   Genes: HLNFMLOO_01956
   Rhea 11148, 11149; KEGG R00078; MetaNetX MNXR99561

13. Fe3dhbzs3 Fe III reduction and offloading
   2 2-3-dihydroxybenzoylserine trimer-Fe-III + Reduced FMN -> 2 2-3-dihydroxybenzoylserine trimer + 2 Fe2+ + FMN C17H19N4O9P + 4 H+  (cytosol)
   Genes: HLNFMLOO_02301 or HLNFMLOO_04284
   MetaNetX MNXR99540

14. Fe3dhbzs3 Fe III reduction and offloading
   2 2-3-dihydroxybenzoylserine trimer-Fe-III + Reduced riboflavin -> 2 2-3-dihydroxybenzoylserine trimer + 2 Fe2+ + 4 H+ + Riboflavin C17H20N4O6  (cytosol)
   Genes: HLNFMLOO_02301 or HLNFMLOO_04284
   MetaNetX MNXR99541

15. FMNH2-dependent monooxygenase, EC 1.14.14.5
   Reduced FMN + Isethionic acid + O2 -> FMN C17H19N4O9P + Glycolaldehyde + H2O + H+ + Sulfite  (cytosol)
   Rhea 29715, 29716; MetaNetX MNXR99485

16. FMNH2-dependent monooxygenase (ethanesulfonate)
   Ethanesulfonate + Reduced FMN + O2 -> Acetaldehyde + FMN C17H19N4O9P + H2O + H+ + Sulfite  (cytosol)
   Rhea 29727, 29728; MetaNetX MNXR99489

17. FMNH2-dependent monooxygenase (butanesulfonate), EC 1.14.14.5
   Butanesulfonate + Reduced FMN + O2 -> Butanal + FMN C17H19N4O9P + H2O + H+ + Sulfite  (cytosol)
   MetaNetX MNXR99491

18. FMNH2-dependent monooxygenase (sulfoacetate)
   Reduced FMN + O2 + Sulfoacetate -> FMN C17H19N4O9P + Glyoxylate + H2O + H+ + Sulfite  (cytosol)
   Rhea 29311, 29312; MetaNetX MNXR99495

19. Iron (II) transport via ABC system (periplasm)
   ATP [cytosol] + Fe2+ [periplasm] + H2O [cytosol] -> ADP [cytosol] + Fe2+ [cytosol] + H+ [cytosol] + Phosphate [cytosol]
   Genes: HLNFMLOO_03532 or HLNFMLOO_04042
   MetaNetX MNXR99504

20. Iron transport from ferric-dicitrate via ABC system (periplasm)
   ATP [cytosol] + Fe(III)dicitrate [periplasm] + H2O [cytosol] -> ADP [cytosol] + 2 Citrate [cytosol] + Iron (Fe3+) [cytosol] + H+ [cytosol] + Phosphate [cytosol]
   MetaNetX MNXR99508

21. Staphyloferrin A synthase
   2 ATP + 2 Citrate + 3 H+ + Ornithine -> 2 AMP + 2 Diphosphate + Staphyloferrin A  (cytosol)

22. Fe-enterobactin transport via ABC system (periplasm), EC 3.6.3.34
   ATP [cytosol] + Fe-enterobactin [periplasm] + H2O [cytosol] -> ADP [cytosol] + Fe-enterobactin [cytosol] + H+ [cytosol] + Phosphate [cytosol]
   MetaNetX MNXR99546

23. Enterochelin Esterase (Fe containing)
   Fe-enterobactin + 3 H2O -> 3 2,3-dihydroxybenzoylserine + Iron (Fe3+) + 2 H+  (cytosol)
   Genes: HLNFMLOO_04284
   Rhea 30111, 30112; MetaNetX MNXR97935

24. Fe-enterobactin reduction (Fe(III)-unloading)
   FADH2 + 2 Fe-enterobactin -> 2 Enterochelin + FAD + 2 Fe2+ + 2 H+  (cytosol)
   Genes: HLNFMLOO_04284
   MetaNetX MNXR99543

25. Enterochelin Esterase, EC 3.1.1
   Enterochelin + 3 H2O -> 3 2,3-dihydroxybenzoylserine + 2 H+  (cytosol)
   Genes: HLNFMLOO_04284
   Rhea 28018, 28019; MetaNetX MNXR97934

26. Glycosyl transferase
   Enterochelin + UDPglucose -> Enterobactin monoglycosylated + H+ + UDP  (cytosol)
   Genes: HLNFMLOO_00011
   MetaNetX MNXR142828

27. Glycosyl transferase
   Enterobactin monoglycosylated + UDPglucose -> H+ + Salmochelin-S4 + UDP  (cytosol)
   Genes: HLNFMLOO_00011
   MetaNetX MNXR142829

28. Enterobactin hydrolase
   Enterochelin + H2O -> 2-3-dihydroxybenzoylserine trimer  (cytosol)
   Genes: HLNFMLOO_02301 or HLNFMLOO_04284
   MetaNetX MNXR97938

29. Fe-enterobactin reduction (Fe(III)-unloading)
   2 Fe-enterobactin + Reduced FMN -> 2 Enterochelin + 2 Fe2+ + FMN C17H19N4O9P + 2 H+  (cytosol)
   Genes: HLNFMLOO_04284
   MetaNetX MNXR99544

30. Fe-enterobactin reduction (Fe(III)-unloading)
   2 Fe-enterobactin + Reduced riboflavin -> 2 Enterochelin + 2 Fe2+ + 2 H+ + Riboflavin C17H20N4O6  (cytosol)
   Genes: HLNFMLOO_04284
   MetaNetX MNXR99545

31. Enterochelin transport (secretion periplasm)
   Enterochelin [periplasm] + H+ [periplasm] -> Enterochelin [extracellular space] + H+ [cytosol]
   Genes: HLNFMLOO_01711
   MetaNetX MNXR99548

32. Ferroxidase, EC 1.16.3.1
   4 Fe2+ + 4 H+ + O2 -> 4 Iron (Fe3+) + 2 H2O  (periplasm)
   Genes: HLNFMLOO_03020
   Rhea 11148, 11149; KEGG R00078; MetaNetX MNXR99561

33. Iron (III) transport via ABC system (periplasm to cytoplasm), EC 3.6.3.30
   ATP [cytosol] + Iron (Fe3+) [periplasm] + H2O [cytosol] -> ADP [cytosol] + Iron (Fe3+) [cytosol] + H+ [cytosol] + Phosphate [cytosol]
   Genes: HLNFMLOO_02167
   Rhea 12332, 12333; MetaNetX MNXR99525

34. Manganese (Mn+2) transport out via proton antiport (periplasm)
   H+ [periplasm] + Manganese [cytosol] -> H+ [cytosol] + Manganese [periplasm]
   MetaNetX MNXR101669

35. Molybdate transport via ABC system (periplasm), EC 3.6.3.29
   ATP [cytosol] + H2O [cytosol] + Molybdate [periplasm] -> ADP [cytosol] + H+ [cytosol] + Molybdate [cytosol] + Phosphate [cytosol]
   Genes: HLNFMLOO_02167
   Rhea 22020, 22021; MetaNetX MNXR101689

36. Nitrious oxide transport (diffusion)
   Nitrous oxide [periplasm] <-> Nitrous oxide [cytosol]
   Genes: none (spontaneous)
   MetaNetX MNXR101797

37. Sodium proton antiporter (H:NA is 2) (periplasm)
   2 H+ [periplasm] + Sodium [cytosol] -> 2 H+ [cytosol] + Sodium [periplasm]
   Genes: HLNFMLOO_03705
   Rhea 29251, 29252; MetaNetX MNXR101915

38. Sodium transport out via proton antiport (cytoplasm to periplasm)
   H+ [periplasm] + Sodium [cytosol] -> H+ [cytosol] + Sodium [periplasm]
   Genes: HLNFMLOO_01834 or HLNFMLOO_03833 or HLNFMLOO_03937
   Rhea 29419, 29420; MetaNetX MNXR101803

39. Ammonia reversible transport (periplasm)
   Ammonium [periplasm] <-> Ammonium [cytosol]
   Genes: HLNFMLOO_03803 (can also be spontaneous)
   Rhea 28747, 28748; MetaNetX MNXR101950

40. Nitrate transport in via nitrite antiport (periplasm)
   Nitrite [cytosol] + Nitrate [periplasm] -> Nitrite [periplasm] + Nitrate [cytosol]
   Rhea 28743, 28744; MetaNetX MNXR101995

41. Nitric Oxide Synthase (intermediate forming)
   L-Arginine + NADPH + O2 -> H2O + NADP+ + N-(omega)-Hydroxyarginine  (cytosol)

42. N-omega-Hydroxyarginine NADPH oxygen oxidoreductase
   NADPH + 2 N-(omega)-Hydroxyarginine + O2 <-> 2 L-Citrulline + 3 H+ + NADP+ + 2 Nitric oxide  (cytosol)

43. NO transport (diffusion)
   Nitric oxide [periplasm] <-> Nitric oxide [cytosol]
   Genes: none (spontaneous)
   MetaNetX MNXR101998

44. O2 transport via diffusion (periplasm)
   O2 [periplasm] <-> O2 [cytosol]
   Genes: none (spontaneous)
   MetaNetX MNXR102090

45. Phosphate reversible transport via symport (periplasm)
   H+ [periplasm] + Phosphate [periplasm] -> H+ [cytosol] + Phosphate [cytosol]
   Genes: HLNFMLOO_00785 or HLNFMLOO_04404
   Rhea 29939, 29940; MetaNetX MNXR102872

46. Salmochelin s2 Fe III import
   H+ [periplasm] + Salmochelin-S2-Fe-III [extracellular space] -> H+ [cytosol] + Salmochelin-S2-Fe-III [periplasm]
   Genes: HLNFMLOO_04495
   MetaNetX MNXR104249

47. Salmochelin s2 Fe III transport via ABC system periplasm
   ATP [cytosol] + H2O [cytosol] + Salmochelin-S2-Fe-III [periplasm] -> ADP [cytosol] + H+ [cytosol] + Phosphate [cytosol] + Salmochelin-S2-Fe-III [cytosol]
   MetaNetX MNXR104247

48. Salmochelin s2 Fe III reduction and offloading
   FADH2 + 2 Salmochelin-S2-Fe-III -> FAD + 2 Fe2+ + 4 H+ + 2 Salmochelin-S2  (cytosol)
   Genes: HLNFMLOO_02301
   MetaNetX MNXR104244

49. Salmochelin s2 hydrolase
   H2O + Salmochelin-S2 -> Salmochelin-S1 + Salmochelin-SX  (cytosol)
   Genes: HLNFMLOO_02301
   MetaNetX MNXR104250

50. Salmochelin s1 hydrolase
   H2O + Salmochelin-S1 -> 2,3-dihydroxybenzoylserine + Salmochelin-SX + H+  (cytosol)
   Genes: HLNFMLOO_02301
   MetaNetX MNXR104243

51. Salmochelin s2 Fe III reduction and offloading
   Reduced FMN + 2 Salmochelin-S2-Fe-III -> 2 Fe2+ + FMN C17H19N4O9P + 4 H+ + 2 Salmochelin-S2  (cytosol)
   Genes: HLNFMLOO_02301
   MetaNetX MNXR104245

52. Salmochelin s2 Fe III reduction and offloading
   Reduced riboflavin + 2 Salmochelin-S2-Fe-III -> 2 Fe2+ + 4 H+ + Riboflavin C17H20N4O6 + 2 Salmochelin-S2  (cytosol)
   Genes: HLNFMLOO_02301
   MetaNetX MNXR104246

53. Salmochelin S4 Fe III transport via ABC system periplasm
   ATP [cytosol] + H2O [cytosol] + Salmochelin-S4-Fe-III [periplasm] -> ADP [cytosol] + H+ [cytosol] + Phosphate [cytosol] + Salmochelin-S4-Fe-III [cytosol]
   MetaNetX MNXR104256

54. Salmochelin S4 Fe III reduction Fe III unloading
   FADH2 + 2 Salmochelin-S4-Fe-III -> FAD + 2 Fe2+ + 4 H+ + 2 Salmochelin-S4  (cytosol)
   Genes: HLNFMLOO_02301
   MetaNetX MNXR104253

55. Salmochelin S4 Fe III reduction Fe III unloading
   Reduced FMN + 2 Salmochelin-S4-Fe-III -> 2 Fe2+ + FMN C17H19N4O9P + 4 H+ + 2 Salmochelin-S4  (cytosol)
   Genes: HLNFMLOO_02301
   MetaNetX MNXR104254

56. Salmochelin S4 Fe III reduction Fe III unloading
   Reduced riboflavin + 2 Salmochelin-S4-Fe-III -> 2 Fe2+ + 4 H+ + Riboflavin C17H20N4O6 + 2 Salmochelin-S4  (cytosol)
   Genes: HLNFMLOO_02301
   MetaNetX MNXR104255

57. Salmochelin S4 transport secretion periplasm
   H+ [periplasm] + Salmochelin-S4 [periplasm] -> H+ [cytosol] + Salmochelin-S4 [extracellular space]
   MetaNetX MNXR104261

58. Salmochelin S4 Fe III binding spontaneous
   Iron (Fe3+) + Salmochelin-S4 -> Salmochelin-S4-Fe-III  (extracellular space)
   Genes: none (spontaneous)
   MetaNetX MNXR104257

59. Selenate transport via proton symport (periplasm)
   2 H+ [periplasm] + Selenate [periplasm] -> 2 H+ [cytosol] + Selenate [cytosol]
   MetaNetX MNXR104328

60. Selenite ABC transporter (periplasm)
   ATP [cytosol] + H2O [cytosol] + Selenite [periplasm] -> ADP [cytosol] + H+ [cytosol] + Phosphate [cytosol] + Selenite [cytosol]

61. Sulfate transport via ABC system (periplasm), EC 3.6.3.25
   ATP [cytosol] + H2O [cytosol] + Sulfate [periplasm] -> ADP [cytosol] + H+ [cytosol] + Phosphate [cytosol] + Sulfate [cytosol]
   Genes: HLNFMLOO_00117 or HLNFMLOO_02167
   Rhea 10192, 10193; MetaNetX MNXR104655

62. Thiosulfate transport via ABC system (periplasm), EC 3.6.3.25
   ATP [cytosol] + H2O [cytosol] + Thiosulfate [periplasm] -> ADP [cytosol] + H+ [cytosol] + Phosphate [cytosol] + Thiosulfate [cytosol]
   Genes: HLNFMLOO_02167
   Rhea 29871, 29872; MetaNetX MNXR104964

63. Potassium ABC transporter (periplasm), EC 3.6.3.10, 3.6.3.12
   ATP [cytosol] + H2O [cytosol] + Potassium [periplasm] -> ADP [cytosol] + H+ [cytosol] + Potassium [cytosol] + Phosphate [cytosol]
   Genes: HLNFMLOO_04678 or (HLNFMLOO_04678 and HLNFMLOO_04681)
   Rhea 16777, 16778; MetaNetX MNXR100657

64. Potassium transport out via proton antiport (periplasm)
   H+ [periplasm] + Potassium [cytosol] -> H+ [cytosol] + Potassium [periplasm]
   Genes: HLNFMLOO_00770 or HLNFMLOO_03937
   Rhea 29467, 29468; MetaNetX MNXR100939

65. Potassium transport in via proton symport (periplasm)
   H+ [periplasm] + Potassium [periplasm] -> H+ [cytosol] + Potassium [cytosol]
   Genes: HLNFMLOO_03221
   Rhea 28490, 28491; MetaNetX MNXR100951

66. Magnesium (Mg+2) transport in/out via proton antiport (periplasm)
   2 H+ [periplasm] + Magnesium [cytosol] -> 2 H+ [cytosol] + Magnesium [periplasm]
   MetaNetX MNXR101508

67. Magnesium (Mg+2) ABC transporter (ubtake, periplasm), EC 3.6.3.2
   ATP [cytosol] + H2O [cytosol] + Magnesium [periplasm] -> ADP [cytosol] + H+ [cytosol] + Magnesium [cytosol] + Phosphate [cytosol]
   Genes: HLNFMLOO_02838 and HLNFMLOO_05016
   Rhea 10260, 10261; MetaNetX MNXR101505

68. Zinc (Zn+2) ABC transporter, efflux (periplasm), EC 3.6.3.5
   ATP [cytosol] + H2O [cytosol] + Zinc [cytosol] -> ADP [cytosol] + H+ [cytosol] + Phosphate [cytosol] + Zinc [periplasm]
   Genes: HLNFMLOO_04141
   Rhea 20621, 20622; MetaNetX MNXR105277

69. Zinc (Zn+2) transport via ABC system (periplasm), EC 3.6.3.5
   ATP [cytosol] + H2O [cytosol] + Zinc [periplasm] -> ADP [cytosol] + H+ [cytosol] + Phosphate [cytosol] + Zinc [cytosol]
   Genes: HLNFMLOO_02043
   Rhea 29795, 29796; MetaNetX MNXR105281

Boundary reactions, extracellular space, both ways: Selenite.